A KEGG organism pathway
Organism: Methylocapsa sp. D3K7 (Prokaryotes > Bacteria > Alphaproteobacteria > Methylocapsa) (part 2 of 2)
Projected from a reference pathway through KEGG orthologs, so not all of it need apply to this organism.

Further reactions:
  Glycolate <=> Glyoxylate. Glycolate + NAD+ <=> Glyoxylate + NADH + H+ (R00717, EC 1.1.1.26, 1.1.1.29). Catalysed by glyoxylate reductase: QEV83_10020; glycerate dehydrogenase: QEV83_04570.
  Ethylene oxide <=> 2-Hydroxyethyl-CoM. Ethylene oxide + Coenzyme M <=> 2-Hydroxyethyl-CoM (R11897, EC 4.4.1.23). Catalysed by 2-hydroxypropyl-CoM lyase: QEV83_11415.
  Fumarate + Acetoacetate <=> 4-Fumarylacetoacetate. Acetoacetate + Fumarate <=> 4-Fumarylacetoacetate + H2O (R01364, EC 3.7.1.2). Catalysed by fumarylacetoacetate (FAA) hydrolase: QEV83_14195.
  (S)-Malate <=> Glyoxylate. (S)-Malate + CoA <=> Acetyl-CoA + H2O + Glyoxylate (R00472, EC 2.3.3.9). Catalysed by malate synthase: QEV83_16755.
  Pyruvate <=> Phosphoenolpyruvate. ATP + Pyruvate <=> ADP + Phosphoenolpyruvate (R00200, EC 2.7.1.40). Catalysed by pyruvate kinase: pyk (QEV83_02190).
  Pyruvate <=> Acetyl-CoA. Pyruvate + CoA + NAD+ <=> Acetyl-CoA + CO2 + NADH + H+ (R00209, EC 1.2.1.104). Catalysed by pyruvate dehydrogenase E1 component subunit alpha: pdhA (QEV83_02335); pyruvate dehydrogenase E1 component subunit beta: QEV83_02330; dihydrolipoyl dehydrogenase: lpdA (QEV83_02320), lpdA (QEV83_10080); pyruvate dehydrogenase E2 component (dihydrolipoyllysine-residue acetyltransferase): QEV83_02325.
  (S)-3-Hydroxybutanoyl-CoA <=> Acetoacetyl-CoA. (S)-3-Hydroxybutanoyl-CoA + NADP+ <=> Acetoacetyl-CoA + NADPH + H+ (R01976, EC 1.1.1.157). Catalysed by 3-hydroxybutyryl-CoA dehydrogenase: QEV83_13625.
  L-Glutamate <=> L-Glutamine. 2 L-Glutamate + 2 Oxidized ferredoxin <=> L-Glutamine + 2-Oxoglutarate + 2 Reduced ferredoxin + 2 H+ (R00021, EC 1.4.7.1). Catalysed by glutamate synthase (ferredoxin): gltB (QEV83_15785).
  L-Glutamate <=> L-Glutamine. 2 L-Glutamate + NADP+ <=> L-Glutamine + 2-Oxoglutarate + NADPH + H+ (R00114, EC 1.4.1.13). Catalysed by glutamate synthase (NADPH) small chain: QEV83_15790.
  2-Oxoglutarate <=> Succinyl-CoA. 2-Oxoglutarate + CoA + NAD+ <=> Succinyl-CoA + CO2 + NADH + H+ (R08549, EC 1.2.1.105). Catalysed by 2-oxoglutarate dehydrogenase E1 component: QEV83_10060; dihydrolipoyl dehydrogenase: lpdA; 2-oxoglutarate dehydrogenase E2 component (dihydrolipoamide succinyltransferase): odhB (QEV83_10065).
  L-Glutamate <=> L-Glutamyl-tRNA(Glu). tRNA(Glu) + L-Glutamate + ATP <=> L-Glutamyl-tRNA(Glu) + Diphosphate + AMP (R05578, EC 6.1.1.17). Catalysed by glutamyl-tRNA synthetase: gltX (QEV83_12000), QEV83_18595.
  (S)-4-Amino-5-oxopentanoate <=> 5-Aminolevulinate. 5-Aminolevulinate <=> (S)-4-Amino-5-oxopentanoate (R02272, EC 5.4.3.8). Catalysed by glutamate-1-semialdehyde 2,1-aminomutase: QEV83_00290.
  5-Aminolevulinate <=> Porphobilinogen. 2 5-Aminolevulinate <=> Porphobilinogen + 2 H2O (R00036, EC 4.2.1.24). Catalysed by porphobilinogen synthase: hemB (QEV83_06735).
  Porphobilinogen <=> Hydroxymethylbilane. 4 Porphobilinogen + H2O <=> Hydroxymethylbilane + 4 Ammonia (R00084, EC 2.5.1.61). Catalysed by hydroxymethylbilane synthase: hemC (QEV83_01865).
  Hydroxymethylbilane <=> Uroporphyrinogen III. Hydroxymethylbilane <=> Uroporphyrinogen III + H2O (R03165, EC 4.2.1.75). Catalysed by uroporphyrinogen-III synthase: QEV83_08975, QEV83_09700.
  Uroporphyrinogen III <=> Precorrin 2. 2 S-Adenosyl-L-methionine + Uroporphyrinogen III <=> 2 S-Adenosyl-L-homocysteine + Precorrin 2 (R03194, EC 2.1.1.107). Catalysed by uroporphyrin-III C-methyltransferase / precorrin-2 dehydrogenase / sirohydrochlorin ferrochelatase: cysG (QEV83_17785).
  Precorrin 2 <=> Sirohydrochlorin. Precorrin 2 + NAD+ <=> Sirohydrochlorin + NADH + H+ (R03947, EC 1.3.1.76). Catalysed by uroporphyrin-III C-methyltransferase / precorrin-2 dehydrogenase / sirohydrochlorin ferrochelatase: cysG.
  Isocitrate <=> Glyoxylate. Isocitrate <=> Succinate + Glyoxylate (R00479, EC 4.1.3.1). Catalysed by isocitrate/methylisocitrate lyase: QEV83_10105.
  3-Phospho-D-glycerate <=> 3-Phosphonooxypyruvate. 3-Phospho-D-glycerate + NAD+ <=> 3-Phosphonooxypyruvate + NADH + H+ (R01513, EC 1.1.1.95). Catalysed by D-3-phosphoglycerate dehydrogenase / 2-oxoglutarate reductase: serA (QEV83_06065).
  D-Fructose 6-phosphate <=> D-Erythrose 4-phosphate. D-Fructose 6-phosphate + Orthophosphate <=> Acetyl phosphate + D-Erythrose 4-phosphate + H2O (R00761, EC 4.1.2.22). Catalysed by xylulose-5-phosphate/fructose-6-phosphate phosphoketolase: QEV83_15680.
  D-Ribose 5-phosphate <=> 5-Phospho-alpha-D-ribose 1-diphosphate. ATP + D-Ribose 5-phosphate <=> AMP + 5-Phospho-alpha-D-ribose 1-diphosphate (R01049, EC 2.7.6.1). Catalysed by ribose-phosphate pyrophosphokinase: QEV83_17590.
  D-Lysine <=> 6-Amino-2-oxohexanoate. D-Lysine + 2-Oxo acid <=> 6-Amino-2-oxohexanoate + D-Amino acid (R02851, EC 2.6.1.21). Catalysed by D-alanine transaminase: QEV83_00850.
  L-Serine <=> O-Acetyl-L-serine. L-Serine + Acetyl-CoA <=> O-Acetyl-L-serine + CoA (R00586, EC 2.3.1.30). Catalysed by serine O-acetyltransferase: QEV83_02025, cysE (QEV83_10705), cysE (QEV83_19080).
  Hydrogen sulfide + O-Acetyl-L-serine <=> Acetate + L-Cysteine. O-Acetyl-L-serine + Hydrogen sulfide <=> L-Cysteine + Acetate (R00897, EC 2.5.1.47). Catalysed by cysteine synthase: cysK (QEV83_07465), QEV83_13095.
  L-Serine <=> 5,10-Methylenetetrahydromethanopterin. L-Serine + 5,6,7,8-Tetrahydromethanopterin <=> 5,10-Methylenetetrahydromethanopterin + Glycine + H2O (R09099, EC 2.1.2.1). Catalysed by glycine hydroxymethyltransferase: glyA.
  5,10-Methylenetetrahydromethanopterin <=> 5,10-Methenyltetrahydromethanopterin. 5,10-Methylenetetrahydromethanopterin + NADP+ <=> 5,10-Methenyltetrahydromethanopterin + NADPH (R08059, EC 1.5.1.-). Catalysed by methylenetetrahydrofolate/methylenetetrahydromethanopterin dehydrogenase (NADP+): QEV83_17980; methylene-tetrahydromethanopterin dehydrogenase: QEV83_11780.
  2-Phospho-D-glycerate <=> 3-Phospho-D-glycerate (R01518, EC 5.4.2.11). Catalysed by 2,3-bisphosphoglycerate-dependent phosphoglycerate mutase: QEV83_07645.
  alpha-D-Glucose 6-phosphate <=> beta-D-Fructose 6-phosphate (R02740, EC 5.3.1.9). Catalysed by glucose-6-phosphate isomerase: pgi.
  Homogentisate <=> 4-Maleylacetoacetate. Homogentisate + Oxygen <=> 4-Maleylacetoacetate (R02519, EC 1.13.11.5). Catalysed by homogentisate 1,2-dioxygenase: hmgA (QEV83_14190).
  4-Maleylacetoacetate <=> 4-Fumarylacetoacetate (R03181, EC 5.2.1.2). Catalysed by maleylacetoacetate isomerase: maiA (QEV83_14200).
  3-Fumarylpyruvate <=> Fumarate + Pyruvate. 3-Fumarylpyruvate + H2O <=> Fumarate + Pyruvate (R01085, EC 3.7.1.20). Catalysed by fumarylpyruvate hydrolase: QEV83_12805.
  Formate <=> CO2. Formate + NAD+ <=> H+ + CO2 + NADH (R00519, EC 1.17.1.9). Catalysed by formate dehydrogenase: QEV83_12505; formate dehydrogenase major subunit: fdhF (QEV83_05635); formate dehydrogenase iron-sulfur subunit: QEV83_05640; formate dehydrogenase subunit delta: QEV83_05625; formate dehydrogenase subunit gamma: QEV83_05645.
  2,3-Dihydroxybenzoate <=> Catechol. 2,3-Dihydroxybenzoate <=> Catechol + CO2 (R00821, EC 4.1.1.46). Catalysed by 2,3-dihydroxybenzoate decarboxylase: QEV83_06075.
  Formylmethanofuran <=> Formate. Formylmethanofuran + H2O <=> Formate + Methanofuran (R08060, EC 1.2.7.12). Catalysed by formylmethanofuran dehydrogenase subunit A: QEV83_11695; formylmethanofuran dehydrogenase subunit B: QEV83_11700; formylmethanofuran dehydrogenase subunit C: QEV83_11685.
  Formaldehyde <=> 5,10-Methylenetetrahydromethanopterin. 5,6,7,8-Tetrahydromethanopterin + Formaldehyde <=> 5,10-Methylenetetrahydromethanopterin + H2O (R08058, EC 4.2.1.147). Catalysed by 5,6,7,8-tetrahydromethanopterin hydro-lyase: QEV83_05270, fae (QEV83_06985), fae (QEV83_11755).
  Toluene <=> 3-Cresol. Toluene + Oxygen + NADPH + H+ <=> 3-Cresol + NADP+ + H2O (R03562, EC 1.14.13.-). Catalysed by toluene monooxygenase system ferredoxin subunit: QEV83_13245.
  Toluene <=> 4-Cresol. Toluene + NADH + H+ + Oxygen <=> 4-Cresol + NAD+ + H2O (R05666, EC 1.14.13.236). Catalysed by toluene monooxygenase system ferredoxin subunit: QEV83_13245.
  L-Aspartate 4-semialdehyde <=> (2S,4S)-4-Hydroxy-2,3,4,5-tetrahydrodipicolinate. L-Aspartate 4-semialdehyde + Pyruvate <=> (2S,4S)-4-Hydroxy-2,3,4,5-tetrahydrodipicolinate + H2O (R10147, EC 4.3.3.7). Catalysed by 4-hydroxy-tetrahydrodipicolinate synthase: dapA (QEV83_14635).
  3-Hydroxypimeloyl-CoA <=> 3-Oxopimeloyl-CoA. 3-Hydroxypimeloyl-CoA + NAD+ <=> 3-Oxopimeloyl-CoA + NADH + H+ (R05305, EC 1.1.1.35). Catalysed by 3-hydroxyacyl-CoA dehydrogenase / enoyl-CoA hydratase / 3-hydroxybutyryl-CoA epimerase: QEV83_17260; 3-hydroxyacyl-CoA dehydrogenase / enoyl-CoA hydratase / 3-hydroxybutyryl-CoA epimerase / enoyl-CoA isomerase: fadB.
  Ammonia <=> L-Glutamine. ATP + L-Glutamate + Ammonia <=> ADP + Orthophosphate + L-Glutamine (R00253, EC 6.3.1.2). Catalysed by glutamine synthetase: QEV83_06755, glnA (QEV83_06765).
  Acrylic acid <=> Propenoyl-CoA. Acetyl-CoA + Acrylic acid <=> Acetate + Propenoyl-CoA (R05509, EC 2.8.3.12). Catalysed by glutaconate CoA-transferase, subunit A: QEV83_11395; glutaconate CoA-transferase, subunit B: QEV83_11390.
  Acrylic acid <=> Acrylamide. Acrylic acid + Ammonia <=> Acrylamide + H2O (R05551, EC 3.5.1.4). Catalysed by amidase: QEV83_01360.
  3'-Phosphoadenylyl sulfate <=> Adenylyl sulfate. 3'-Phosphoadenylyl sulfate + H2O <=> Adenylyl sulfate + Orthophosphate (R00508, EC 3.1.3.7). Catalysed by 3'(2'), 5'-bisphosphate nucleotidase: cysQ (QEV83_01935).
  Sulfite <=> Sulfate. Sulfite + H2O + 2 Ferricytochrome c <=> Sulfate + 2 Ferrocytochrome c + 2 H+ (R00528, EC 1.8.2.1). Catalysed by sulfite dehydrogenase (cytochrome) subunit B: QEV83_04455; sulfite dehydrogenase (cytochrome) subunit A: QEV83_04450.
  O-Succinyl-L-homoserine + Hydrogen sulfide <=> L-Homocysteine + Succinate (R01288, EC 2.5.1.-). Catalysed by O-succinylhomoserine sulfhydrylase: metZ (QEV83_17625).
  Hydrogen sulfide <=> Polysulfide. n Hydrogen sulfide + n Quinone <=> Polysulfide + n Hydroquinone (R10152, EC 1.8.5.4). Catalysed by sulfide:quinone oxidoreductase: QEV83_18270.
  Methanethiol <=> Hydrogen sulfide. Methanethiol + Oxygen + H2O <=> Hydrogen sulfide + Formaldehyde + Hydrogen peroxide (R01851, EC 1.8.3.4). Catalysed by methanethiol oxidase: QEV83_10280.
  Nitrogen <=> Ammonia. 16 ATP + Nitrogen + 8 Reduced ferredoxin + 8 H+ + 16 H2O <=> 16 Orthophosphate + 16 ADP + 8 Oxidized ferredoxin + 2 Ammonia + Hydrogen (R05185, EC 1.18.6.1). Catalysed by nitrogenase molybdenum-iron protein alpha chain: nifD; nitrogenase iron protein NifH: nifH; nitrogenase molybdenum-iron protein beta chain: nifK.
  Thiosulfate <=> Sulfite. Thiosulfate + Cyanide ion <=> Sulfite + Thiocyanate (R01931, EC 2.8.1.1). Catalysed by thiosulfate/3-mercaptopyruvate sulfurtransferase: QEV83_10650, sseA (QEV83_13100).
  D-Glucose 1-phosphate <=> UDP-glucose. UTP + D-Glucose 1-phosphate <=> Diphosphate + UDP-glucose (R00289, EC 2.7.7.9). Catalysed by UTP--glucose-1-phosphate uridylyltransferase: galU (QEV83_10120).
  UDP-glucose <=> UDP-glucuronate. UDP-glucose + H2O + 2 NAD+ <=> UDP-glucuronate + 2 NADH + 2 H+ (R00286, EC 1.1.1.22). Catalysed by UDPglucose 6-dehydrogenase: QEV83_04335.
  O-Phospho-L-serine <=> L-Serine. O-Phospho-L-serine + H2O <=> L-Serine + Orthophosphate (R00582, EC 3.1.3.3). Catalysed by phosphoserine phosphatase: serB (QEV83_13335).
  Ethanol <=> Acetaldehyde. Ethanol + NADP+ <=> Acetaldehyde + NADPH + H+ (R00746, EC 1.1.1.2). Catalysed by alcohol dehydrogenase (NADP+): QEV83_14625.
  Ethanol <=> Acetaldehyde. Ethanol + NAD+ <=> Acetaldehyde + NADH + H+ (R00754, EC 1.1.1.1). Catalysed by alcohol dehydrogenase, propanol-preferring: QEV83_16565.
  D-Fructose 1-phosphate <=> Glycerone phosphate. D-Fructose 1-phosphate <=> Glycerone phosphate + D-Glyceraldehyde (R02568, EC 4.1.2.13). Catalysed by fructose-bisphosphate aldolase, class II: fba.
  beta-D-Glucose <=> beta-D-Glucose 6-phosphate. ATP + beta-D-Glucose <=> ADP + beta-D-Glucose 6-phosphate (R01600, EC 2.7.1.2). Catalysed by glucokinase: QEV83_11615.
  beta-D-Glucose <=> beta-D-Glucose 6-phosphate. Polyphosphate + beta-D-Glucose <=> Polyphosphate + beta-D-Glucose 6-phosphate (R02187, EC 2.7.1.63). Catalysed by polyphosphate glucokinase: QEV83_05560.
  alpha-D-Glucose <=> alpha-D-Glucose 6-phosphate. ATP + alpha-D-Glucose <=> ADP + alpha-D-Glucose 6-phosphate (R01786, EC 2.7.1.2). Catalysed by glucokinase: QEV83_11615.
  alpha-D-Glucose <=> alpha-D-Glucose 6-phosphate. Polyphosphate + alpha-D-Glucose <=> Polyphosphate + alpha-D-Glucose 6-phosphate (R02189, EC 2.7.1.63). Catalysed by polyphosphate glucokinase: QEV83_05560.
  D-Glucose 1-phosphate <=> alpha-D-Glucose 6-phosphate (R00959, EC 5.4.2.2). Catalysed by phosphoglucomutase: QEV83_07285; phosphomannomutase / phosphoglucomutase: QEV83_07545.
  Benzoyl phosphate <=> Benzoate. Benzoyl phosphate + H2O <=> Benzoate + Orthophosphate (R01421, EC 3.6.1.7). Catalysed by acylphosphatase: QEV83_15765.
  Pyridoxamine <=> Pyridoxal. Pyridoxamine + H2O + Oxygen <=> Pyridoxal + Ammonia + Hydrogen peroxide (R01710, EC 1.4.3.5). Catalysed by pyridoxamine 5'-phosphate oxidase: pdxH (QEV83_12920).
  Pyridoxine <=> Pyridoxal. Pyridoxine + Oxygen <=> Pyridoxal + Hydrogen peroxide (R01711, EC 1.4.3.5). Catalysed by pyridoxamine 5'-phosphate oxidase: pdxH.
  L-Homoserine <=> O-Phospho-L-homoserine. ATP + L-Homoserine <=> ADP + O-Phospho-L-homoserine (R01771, EC 2.7.1.39). Catalysed by homoserine kinase type II: QEV83_15525.
  O-Phospho-L-homoserine <=> L-Threonine. O-Phospho-L-homoserine + H2O <=> L-Threonine + Orthophosphate (R01466, EC 4.2.3.1). Catalysed by threonine synthase: thrC (QEV83_01690).
  L-Threonine <=> Glycine. L-Threonine <=> Glycine + Acetaldehyde (R00751, EC 4.1.2.48). Catalysed by threonine aldolase: QEV83_15780.
  L-Homoserine <=> L-Aspartate 4-semialdehyde. L-Homoserine + NAD+ <=> L-Aspartate 4-semialdehyde + NADH + H+ (R01773, EC 1.1.1.3). Catalysed by homoserine dehydrogenase: QEV83_15440.
  L-Homoserine <=> L-Aspartate 4-semialdehyde. L-Homoserine + NADP+ <=> L-Aspartate 4-semialdehyde + NADPH + H+ (R01775, EC 1.1.1.3). Catalysed by homoserine dehydrogenase: QEV83_15440.
  L-Homoserine <=> O-Succinyl-L-homoserine. Succinyl-CoA + L-Homoserine <=> CoA + O-Succinyl-L-homoserine (R01777, EC 2.3.1.46). Catalysed by homoserine O-acetyltransferase/O-succinyltransferase: QEV83_17405.
  N-Succinyl-LL-2,6-diaminoheptanedioate <=> LL-2,6-Diaminoheptanedioate. N-Succinyl-LL-2,6-diaminoheptanedioate + H2O <=> Succinate + LL-2,6-Diaminoheptanedioate (R02734, EC 3.5.1.18). Catalysed by succinyl-diaminopimelate desuccinylase: dapE (QEV83_17375).
  LL-2,6-Diaminoheptanedioate <=> meso-2,6-Diaminoheptanedioate (R02735, EC 5.1.1.7). Catalysed by diaminopimelate epimerase: dapF (QEV83_13380).
  meso-2,6-Diaminoheptanedioate <=> L-Lysine. meso-2,6-Diaminoheptanedioate <=> L-Lysine + CO2 (R00451, EC 4.1.1.20). Catalysed by diaminopimelate decarboxylase: lysA (QEV83_13655).
  Vanillate <=> 3,4-Dihydroxybenzoate. Vanillate + Oxygen + NADH + H+ <=> 3,4-Dihydroxybenzoate + NAD+ + H2O + Formaldehyde (R05274, EC 1.14.13.82). Catalysed by vanillate monooxygenase ferredoxin subunit: QEV83_12265.
  L-Fuculose 1-phosphate <=> (S)-Lactaldehyde + Glycerone phosphate. L-Fuculose 1-phosphate <=> Glycerone phosphate + (S)-Lactaldehyde (R02262, EC 4.1.2.17). Catalysed by L-fuculose-phosphate aldolase: QEV83_00415.
  2-Carboxy-2,5-dihydro-5-oxofuran-2-acetate <=> 2-Oxo-2,3-dihydrofuran-5-acetate. 2-Carboxy-2,5-dihydro-5-oxofuran-2-acetate <=> 2-Oxo-2,3-dihydrofuran-5-acetate + CO2 (R03470, EC 4.1.1.44). Catalysed by 4-carboxymuconolactone decarboxylase: QEV83_02750.
  (2E)-5-Methylhexa-2,4-dienoyl-CoA <=> 3-Hydroxy-5-methylhex-4-enoyl-CoA. (2E)-5-Methylhexa-2,4-dienoyl-CoA + H2O <=> 3-Hydroxy-5-methylhex-4-enoyl-CoA (R08093, EC 4.2.1.17). Catalysed by 3-hydroxyacyl-CoA dehydrogenase / enoyl-CoA hydratase / 3-hydroxybutyryl-CoA epimerase: QEV83_17260; 3-hydroxyacyl-CoA dehydrogenase / enoyl-CoA hydratase / 3-hydroxybutyryl-CoA epimerase / enoyl-CoA isomerase: fadB.
  3-Hydroxy-5-methylhex-4-enoyl-CoA <=> 5-Methyl-3-oxo-4-hexenoyl-CoA. 3-Hydroxy-5-methylhex-4-enoyl-CoA + NAD+ <=> 5-Methyl-3-oxo-4-hexenoyl-CoA + NADH + H+ (R08094, EC 1.1.1.35). Catalysed by 3-hydroxyacyl-CoA dehydrogenase / enoyl-CoA hydratase / 3-hydroxybutyryl-CoA epimerase: QEV83_17260; 3-hydroxyacyl-CoA dehydrogenase / enoyl-CoA hydratase / 3-hydroxybutyryl-CoA epimerase / enoyl-CoA isomerase: fadB.
  (+)-Camphor <=> (+)-exo-5-Hydroxycamphor. Reduced putidaredoxin + (+)-Camphor + Oxygen <=> (+)-exo-5-Hydroxycamphor + Oxidized putidaredoxin + H2O (R03818, EC 1.14.15.1). Catalysed by putidaredoxin---NAD+ reductase: QEV83_05950.
  O-Phospho-L-serine <=> 3-Phosphonooxypyruvate. O-Phospho-L-serine + 2-Oxoglutarate <=> 3-Phosphonooxypyruvate + L-Glutamate (R04173, EC 2.6.1.52). Catalysed by phosphoserine aminotransferase: QEV83_06060.
  2,3,4,5-Tetrahydrodipicolinate <=> (2S,4S)-4-Hydroxy-2,3,4,5-tetrahydrodipicolinate. 2,3,4,5-Tetrahydrodipicolinate + NAD+ + H2O <=> (2S,4S)-4-Hydroxy-2,3,4,5-tetrahydrodipicolinate + NADH + H+ (R04198, EC 1.17.1.8). Catalysed by 4-hydroxy-tetrahydrodipicolinate reductase: dapB (QEV83_00020).
  2,3,4,5-Tetrahydrodipicolinate <=> (2S,4S)-4-Hydroxy-2,3,4,5-tetrahydrodipicolinate. 2,3,4,5-Tetrahydrodipicolinate + NADP+ + H2O <=> (2S,4S)-4-Hydroxy-2,3,4,5-tetrahydrodipicolinate + NADPH + H+ (R04199, EC 1.17.1.8). Catalysed by 4-hydroxy-tetrahydrodipicolinate reductase: dapB.
  Protoanemonin <=> cis-Acetylacrylate. Protoanemonin + H2O <=> cis-Acetylacrylate (R05510, EC 3.1.1.45). Catalysed by carboxymethylenebutenolidase: QEV83_14155.
  2,3,4,5-Tetrahydrodipicolinate <=> N-Succinyl-2-L-amino-6-oxoheptanedioate. Succinyl-CoA + 2,3,4,5-Tetrahydrodipicolinate + H2O <=> CoA + N-Succinyl-2-L-amino-6-oxoheptanedioate (R04365, EC 2.3.1.117). Catalysed by 2,3,4,5-tetrahydropyridine-2,6-dicarboxylate N-succinyltransferase: dapD (QEV83_06240).
  N-Succinyl-LL-2,6-diaminoheptanedioate <=> N-Succinyl-2-L-amino-6-oxoheptanedioate. N-Succinyl-LL-2,6-diaminoheptanedioate + 2-Oxoglutarate <=> N-Succinyl-2-L-amino-6-oxoheptanedioate + L-Glutamate (R04475, EC 2.6.1.17). Catalysed by acetylornithine/N-succinyldiaminopimelate aminotransferase: QEV83_16040.
  cis-4-Carboxymethylenebut-2-en-4-olide <=> 2-Maleylacetate. cis-4-Carboxymethylenebut-2-en-4-olide + H2O <=> 2-Maleylacetate (R03893, EC 3.1.1.45). Catalysed by carboxymethylenebutenolidase: QEV83_14155.
  Chloroacetaldehyde <=> Chloroacetic acid. Chloroacetaldehyde + NAD+ + H2O <=> Chloroacetic acid + NADH + H+ (R05286, EC 1.2.1.3). Catalysed by aldehyde dehydrogenase (NAD+): QEV83_12355.
  2-Chloroethanol <=> Chloroacetaldehyde. 2-Chloroethanol + 2 Ferricytochrome cL <=> Chloroacetaldehyde + 2 Ferrocytochrome cL + 2 H+ (R09128, EC 1.1.2.7). Catalysed by methanol dehydrogenase (cytochrome c) subunit 1: QEV83_08155; methanol dehydrogenase (cytochrome c) subunit 2: QEV83_08170.
  trans-3-Chloro-2-propene-1-ol <=> trans-3-Chloroallyl aldehyde. trans-3-Chloro-2-propene-1-ol + NAD+ <=> trans-3-Chloroallyl aldehyde + NADH + H+ (R05233, EC 1.1.1.1). Catalysed by alcohol dehydrogenase, propanol-preferring: QEV83_16565.
  trans-3-Chloroallyl aldehyde <=> trans-3-Chloroacrylic acid. trans-3-Chloroallyl aldehyde + H2O <=> trans-3-Chloroacrylic acid + 2 H+ (R05237, EC 1.2.1.3). Catalysed by aldehyde dehydrogenase (NAD+): QEV83_12355.
  cis-3-Chloro-2-propene-1-ol <=> cis-3-Chloroallyl aldehyde. cis-3-Chloro-2-propene-1-ol + NAD+ <=> cis-3-Chloroallyl aldehyde + NADH + H+ (R05234, EC 1.1.1.1). Catalysed by alcohol dehydrogenase, propanol-preferring: QEV83_16565.
  cis-3-Chloroallyl aldehyde <=> cis-3-Chloroacrylic acid. cis-3-Chloroallyl aldehyde + H2O <=> cis-3-Chloroacrylic acid + 2 H+ (R05238, EC 1.2.1.3). Catalysed by aldehyde dehydrogenase (NAD+): QEV83_12355.
  Chloroethylene oxide <=> 2-Chloro-2-hydroxyethyl-CoM. Chloroethylene oxide + Coenzyme M <=> 2-Chloro-2-hydroxyethyl-CoM (R11899, EC 4.4.1.23). Catalysed by 2-hydroxypropyl-CoM lyase: QEV83_11415.
  cis-2-Chloro-4-carboxymethylenebut-2-en-1,4-olide <=> 2-Chloromaleylacetate. cis-2-Chloro-4-carboxymethylenebut-2-en-1,4-olide + H2O <=> 2-Chloromaleylacetate (R05511, EC 3.1.1.45). Catalysed by carboxymethylenebutenolidase: QEV83_14155.
  trans-4-Carboxymethylenebut-2-en-4-olide <=> 2-Maleylacetate. trans-4-Carboxymethylenebut-2-en-4-olide + H2O <=> 2-Maleylacetate (R06838, EC 3.1.1.45). Catalysed by carboxymethylenebutenolidase: QEV83_14155.
  Urea-1-carboxylate <=> CO2. Urea-1-carboxylate + H2O <=> 2 CO2 + 2 Ammonia (R00005, EC 3.5.1.54). Catalysed by allophanate hydrolase: QEV83_13350.
  N-Cyclohexylformamide <=> Cyclohexyl isocyanide. N-Cyclohexylformamide <=> Cyclohexyl isocyanide + H2O (R05771, EC 4.2.1.103). Catalysed by cyclohexyl-isocyanide hydratase: QEV83_14280.
  2,5-Dichloro-carboxymethylenebut-2-en-4-olide <=> 2,5-Dichloro-4-oxohex-2-enedioate. 2,5-Dichloro-carboxymethylenebut-2-en-4-olide + H2O <=> 2,5-Dichloro-4-oxohex-2-enedioate (R06835, EC 3.1.1.45). Catalysed by carboxymethylenebutenolidase: QEV83_14155.
  1-Hydroxymethylnaphthalene <=> 1-Naphthaldehyde. 1-Hydroxymethylnaphthalene + NAD+ <=> 1-Naphthaldehyde + NADH + H+ (R06917, EC 1.1.1.1). Catalysed by alcohol dehydrogenase, propanol-preferring: QEV83_16565.
  (2-Naphthyl)methanol <=> 2-Naphthaldehyde. (2-Naphthyl)methanol + NAD+ <=> 2-Naphthaldehyde + NADH + H+ (R06927, EC 1.1.1.1). Catalysed by alcohol dehydrogenase, propanol-preferring: QEV83_16565.
  2-Phenylacetamide <=> Phenylacetic acid. 2-Phenylacetamide + H2O <=> Phenylacetic acid + Ammonia (R02540, EC 3.5.1.4). Catalysed by amidase: QEV83_01360.
  Benzamide <=> Benzoate. Benzamide + H2O <=> Benzoate + Ammonia (R05590, EC 3.5.1.4). Catalysed by amidase: QEV83_01360.
  Trinitrotoluene <=> 4-Hydroxylamino-2,6-dinitrotoluene. Trinitrotoluene + 2 NADPH + 2 H+ <=> 4-Hydroxylamino-2,6-dinitrotoluene + 2 NADP+ + H2O (R08014, EC 1.-.-.-). Catalysed by N-ethylmaleimide reductase: QEV83_10125.
  Trinitrotoluene <=> 4-Hydroxylamino-2,6-dinitrotoluene. Trinitrotoluene + 2 NADH + 2 H+ <=> 4-Hydroxylamino-2,6-dinitrotoluene + 2 NAD+ + H2O (R08017, EC 1.-.-.-). Catalysed by N-ethylmaleimide reductase: QEV83_10125.
  Trinitrotoluene <=> 2-Hydroxylamino-4,6-dinitrotoluene. Trinitrotoluene + 2 NADH + 2 H+ <=> 2-Hydroxylamino-4,6-dinitrotoluene + 2 NAD+ + H2O (R08042, EC 1.-.-.-). Catalysed by N-ethylmaleimide reductase: QEV83_10125.
  5-Fluoromuconolactone <=> 2-Maleylacetate. 5-Fluoromuconolactone + H2O <=> 2-Maleylacetate + Hydrofluoric acid (R08120, EC 3.1.1.45). Catalysed by carboxymethylenebutenolidase: QEV83_14155.
  4-Fluoromuconolactone <=> 2-Maleylacetate. 4-Fluoromuconolactone + H2O <=> 2-Maleylacetate + Hydrofluoric acid (R08121, EC 3.1.1.45). Catalysed by carboxymethylenebutenolidase: QEV83_14155.
  Ethanol <=> Acetaldehyde. Ethanol + 2 Ferricytochrome cL <=> Acetaldehyde + 2 Ferrocytochrome cL + 2 H+ (R09127, EC 1.1.2.7). Catalysed by methanol dehydrogenase (cytochrome c) subunit 1: QEV83_08155; methanol dehydrogenase (cytochrome c) subunit 2: QEV83_08170.
  2,3,5-Trichlorodienelactone <=> 2,3,5-Trichloromaleylacetate. 2,3,5-Trichlorodienelactone + H2O <=> 2,3,5-Trichloromaleylacetate (R09136, EC 3.1.1.45). Catalysed by carboxymethylenebutenolidase: QEV83_14155.
  3-Chloro-2-methyldienelactone <=> 3-Chloro-2-methylmaleylacetate. 3-Chloro-2-methyldienelactone + H2O <=> 3-Chloro-2-methylmaleylacetate (R09220, EC 3.1.1.45). Catalysed by carboxymethylenebutenolidase: QEV83_14155.
  2-Chloro-5-methyl-cis-dienelactone <=> 2-Chloro-5-methylmaleylacetate. 2-Chloro-5-methyl-cis-dienelactone + H2O <=> 2-Chloro-5-methylmaleylacetate (R09222, EC 3.1.1.45). Catalysed by carboxymethylenebutenolidase: QEV83_14155.
  Methanesulfonic acid <=> Sulfite. Methanesulfonic acid + NADH + H+ + Oxygen <=> Formaldehyde + NAD+ + Sulfite + H2O (R09513, EC 1.14.13.111). Catalysed by toluene monooxygenase system ferredoxin subunit: QEV83_13245.
  (-)-Camphor <=> (-)-3-exo-Hydroxycamphor. (-)-Camphor + Reduced putidaredoxin + Oxygen <=> (-)-3-exo-Hydroxycamphor + Oxidized putidaredoxin + H2O (R13092, EC 1.14.15.1). Catalysed by putidaredoxin---NAD+ reductase: QEV83_05950.

Other genes on the map:
  QEV83_04460: 2Fe-2S iron-sulfur cluster-binding protein [K04755]
  QEV83_10820: 2Fe-2S iron-sulfur cluster-binding protein [K04755]
  moxJ (QEV83_08160): methanol oxidation system protein MoxJ [K16254]
  moxG (QEV83_08165): cytochrome c(L), periplasmic [K16255]
  QEV83_08185: nonribosomal peptide synthetase MxaA [K16256]
  QEV83_08190: VWA domain-containing protein [K16257]
  QEV83_08195: MxaK protein [K16258]
  QEV83_08200: VWA domain-containing protein [K16259]
  QEV83_08205: SRPBCC family protein [K16260]

This pathway is Microbial metabolism in diverse environments - Methylocapsa sp. D3K7.
KEGG pathway medk01120

Modules complete in this genome:
  Formaldehyde assimilation, serine pathway (M00346)
  Pentose phosphate pathway (Pentose phosphate cycle) (M00004)
  Pentose phosphate pathway, oxidative phase, glucose-6P => ribulose-5P (M00006)
  Pentose phosphate pathway, non-oxidative phase, fructose-6P => ribose-5P (M00007)
  Entner-Doudoroff pathway, glucose-6P => glyceraldehyde-3P + pyruvate (M00008)
  Assimilatory sulfate reduction, sulfate => H2S (M00176)
  Assimilatory nitrate reduction, nitrate => ammonia (M00531)
  Phosphate acetyltransferase-acetate kinase pathway, acetyl-CoA => acetate (M00579)
  Methane oxidation, methanotroph, methane => formaldehyde (M00174)
  CAM (Crassulacean acid metabolism), dark (M00168)
  CAM (Crassulacean acid metabolism), light (M00169)
  Nitrogen fixation, nitrogen => ammonia (M00175)
